# Metabolic pathways - Sulfurihydrogenibium sp. YO3AOP1 (part 5 of 5)
KEGG pathway sul01100
Organism: Sulfurihydrogenibium sp. YO3AOP1 (Prokaryotes > Bacteria > Aquificota > Sulfurihydrogenibium)
Derived from the reference map by orthology, which does not show that the pathway is active here.

Further reactions:
- Tetrahydrofolate <=> 5,10-Methenyltetrahydrofolate. 5'-Phosphoribosylglycinamide + 5,10-Methenyltetrahydrofolate + H2O <=> 5'-Phosphoribosyl-N-formylglycinamide + Tetrahydrofolate (R04326, EC 2.1.2.2). Catalysed by phosphoribosylglycinamide formyltransferase 1: SYO3AOP1_0643.
- Thiosulfate <=> Sulfite. Thiosulfate + Cyanide ion <=> Sulfite + Thiocyanate (R01931, EC 2.8.1.1). Catalysed by thiosulfate/3-mercaptopyruvate sulfurtransferase: SYO3AOP1_0944, SYO3AOP1_1171.
- Adenylyl sulfate <=> P1,P4-Bis(5'-adenosyl)tetraphosphate. Adenylyl sulfate + ATP <=> Sulfate + P1,P4-Bis(5'-adenosyl)tetraphosphate (R01618, EC 2.7.7.53). Catalysed by ATP adenylyltransferase: SYO3AOP1_1191.
- Adenosine <=> Adenine. Adenosine + Orthophosphate <=> Adenine + alpha-D-Ribose 1-phosphate (R01561, EC 2.4.2.1). Catalysed by purine-nucleoside/S-methyl-5'-thioadenosine phosphorylase / adenosine deaminase: SYO3AOP1_1452.
- P1,P4-Bis(5'-adenosyl)tetraphosphate <=> ADP. ADP + ATP <=> Orthophosphate + P1,P4-Bis(5'-adenosyl)tetraphosphate (R00126, EC 2.7.7.53). Catalysed by ATP adenylyltransferase: SYO3AOP1_1191.
- 3',5'-Cyclic AMP <=> AMP. 3',5'-Cyclic AMP + H2O <=> AMP (R00191, EC 3.1.4.17). Catalysed by 3',5'-cyclic-nucleotide phosphodiesterase: SYO3AOP1_0354.
- dATP <=> dADP. dATP + Pyruvate <=> dADP + Phosphoenolpyruvate (R01138, EC 2.7.1.40). Catalysed by pyruvate kinase: SYO3AOP1_0383.
- dADP <=> dAMP. ATP + dAMP <=> ADP + dADP (R01547, EC 2.7.4.3). Catalysed by adenylate kinase: SYO3AOP1_0270.
- dAMP <=> Deoxyadenosine. dAMP + H2O <=> Deoxyadenosine + Orthophosphate (R02088, EC 3.1.3.5). Catalysed by 5'/3'-nucleotidase: SYO3AOP1_1245.
- ATP <=> dATP. ATP + Formate <=> dATP + CO2 + H2O (R11634, EC 1.1.98.6). Catalysed by ribonucleoside-triphosphate reductase (formate): SYO3AOP1_0454, SYO3AOP1_1315.
- IMP <=> Hypoxanthine. IMP + Diphosphate <=> Hypoxanthine + 5-Phospho-alpha-D-ribose 1-diphosphate (R01132, EC 2.4.2.8). Catalysed by hypoxanthine phosphoribosyltransferase: SYO3AOP1_1764.
- Dimethylallyl diphosphate <=> tRNA containing 6-isopentenyladenosine. Dimethylallyl diphosphate + tRNA adenine <=> Diphosphate + tRNA containing 6-isopentenyladenosine (R01122, EC 2.5.1.75). Catalysed by tRNA dimethylallyltransferase: SYO3AOP1_1307.
- 2-Oxobutanoate <=> Propanoyl-CoA. 2 Oxidized ferredoxin + 2-Oxobutanoate + CoA <=> 2 Reduced ferredoxin + Propanoyl-CoA + CO2 + 2 H+ (R01199, EC 1.2.7.1). Catalysed by pyruvate ferredoxin oxidoreductase alpha subunit: SYO3AOP1_0613; pyruvate ferredoxin oxidoreductase beta subunit: SYO3AOP1_0612; pyruvate ferredoxin oxidoreductase delta subunit: SYO3AOP1_0614; pyruvate ferredoxin oxidoreductase gamma subunit: SYO3AOP1_0615.
- D-Fructose 1-phosphate <=> Glycerone phosphate. D-Fructose 1-phosphate <=> Glycerone phosphate + D-Glyceraldehyde (R02568, EC 4.1.2.13). Catalysed by fructose-bisphosphate aldolase, class II: SYO3AOP1_0025; fructose-bisphosphate aldolase / 2-amino-3,7-dideoxy-D-threo-hept-6-ulosonate synthase: SYO3AOP1_0914.
- CMP <=> Cytidine. CMP + H2O <=> Cytidine + Orthophosphate (R00511, EC 3.1.3.5). Catalysed by 5'/3'-nucleotidase: SYO3AOP1_1245.
- CDP <=> CMP. ATP + CMP <=> ADP + CDP (R00512, EC 2.7.4.25). Catalysed by CMP/dCMP kinase: SYO3AOP1_1351.
- dCTP <=> dUTP. dCTP + H2O <=> dUTP + Ammonia (R02325, EC 3.5.4.13). Catalysed by dCTP deaminase: SYO3AOP1_0827.
- dUDP <=> dUMP. ATP + dUMP <=> ADP + dUDP (R02098, EC 2.7.4.9). Catalysed by dTMP kinase: SYO3AOP1_0400.
- dUTP <=> UTP. UTP + Formate <=> dUTP + CO2 + H2O (R11635, EC 1.1.98.6). Catalysed by ribonucleoside-triphosphate reductase (formate): SYO3AOP1_0454, SYO3AOP1_1315.
- CTP <=> dCTP. CTP + Formate <=> dCTP + CO2 + H2O (R11636, EC 1.1.98.6). Catalysed by ribonucleoside-triphosphate reductase (formate): SYO3AOP1_0454, SYO3AOP1_1315.
- L-Lysine <=> (3S)-3,6-Diaminohexanoate (R00461, EC 5.4.3.2). Catalysed by lysine 2,3-aminomutase: SYO3AOP1_0796.
- L-Serine <=> 5,10-Methylenetetrahydromethanopterin. L-Serine + 5,6,7,8-Tetrahydromethanopterin <=> 5,10-Methylenetetrahydromethanopterin + Glycine + H2O (R09099, EC 2.1.2.1). Catalysed by glycine hydroxymethyltransferase: SYO3AOP1_1025.
- Uroporphyrinogen I <=> Coproporphyrinogen I. Uroporphyrinogen I <=> Coproporphyrinogen I + 4 CO2 (R04972, EC 4.1.1.37). Catalysed by uroporphyrinogen decarboxylase: SYO3AOP1_1089.
- Hydroxyproline <=> L-1-Pyrroline-3-hydroxy-5-carboxylate. Hydroxyproline + NAD+ <=> L-1-Pyrroline-3-hydroxy-5-carboxylate + NADH + H+ (R03291, EC 1.5.1.2). Catalysed by pyrroline-5-carboxylate reductase: SYO3AOP1_1439.
- Hydroxyproline <=> L-1-Pyrroline-3-hydroxy-5-carboxylate. Hydroxyproline + NADP+ <=> L-1-Pyrroline-3-hydroxy-5-carboxylate + NADPH + H+ (R03293, EC 1.5.1.2). Catalysed by pyrroline-5-carboxylate reductase: SYO3AOP1_1439.
- UMP <=> Uridine. UMP + H2O <=> Uridine + Orthophosphate (R00963, EC 3.1.3.5). Catalysed by 5'/3'-nucleotidase: SYO3AOP1_1245.
- UMP <=> Uracil. UMP + Diphosphate <=> Uracil + 5-Phospho-alpha-D-ribose 1-diphosphate (R00966, EC 2.4.2.9). Catalysed by uracil phosphoribosyltransferase: SYO3AOP1_1211.
- Thiamin diphosphate <=> Thiamin triphosphate. Thiamin diphosphate + ADP <=> Thiamin triphosphate + AMP (R11319, EC 2.7.4.3). Catalysed by adenylate kinase: SYO3AOP1_0270.
- Inositol 1-phosphate <=> myo-Inositol. Inositol 1-phosphate + H2O <=> myo-Inositol + Orthophosphate (R01185, EC 3.1.3.25). Catalysed by myo-inositol-1(or 4)-monophosphatase: SYO3AOP1_0802.
- Triacylated phosphatidyl-myo-inositol dimannoside <=> Triacylated phosphatidyl-myo-inositol trimannoside. GDP-D-mannose + Triacylated phosphatidyl-myo-inositol dimannoside <=> GDP + Triacylated phosphatidyl-myo-inositol trimannoside (R11994, EC 2.4.1.-). Catalysed by alpha-1,6-mannosyltransferase: SYO3AOP1_1145.
- Menaquinone <=> Menaquinol. Menaquinone + H+ + NADH <=> Menaquinol + NAD+ (R02964, EC 1.6.5.2). Catalysed by NAD(P)H dehydrogenase (quinone): SYO3AOP1_0608.
- 2-Polyprenyl-6-methoxy-1,4-benzoquinone <=> 2-Polyprenyl-3-methyl-6-methoxy-1,4-benzoquinone. 2-Polyprenyl-6-methoxy-1,4-benzoquinone + S-Adenosyl-L-methionine <=> 2-Polyprenyl-3-methyl-6-methoxy-1,4-benzoquinone + S-Adenosyl-L-homocysteine (R08774). Catalysed by demethylmenaquinone methyltransferase / 2-methoxy-6-polyprenyl-1,4-benzoquinol methylase: SYO3AOP1_1588.
- Links Ubiquinol and Ubiquinone. 2 Ubiquinol + Oxygen + 4 H+ <=> 2 Ubiquinone + 2 H2O + 4 H+ (R11325, EC 7.1.1.7). Catalysed by cytochrome bd ubiquinol oxidase subunit I: SYO3AOP1_1077; cytochrome bd ubiquinol oxidase subunit II: SYO3AOP1_1076.
- L-Aspartate 4-semialdehyde <=> L-Homocysteine. Hydrogen sulfide + L-Aspartate 4-semialdehyde + 2 Reduced ferredoxin + 2 H+ <=> L-Homocysteine + H2O + 2 Oxidized ferredoxin (R12505, EC 2.8.1.16). Catalysed by L-aspartate semialdehyde sulfurtransferase ferredoxin: SYO3AOP1_0809.
- meso-2,6-Diaminoheptanedioate <=> UDP-N-acetylmuramoyl-L-alanyl-gamma-D-glutamyl-meso-2,6-diaminopimelate. ATP + UDP-N-acetylmuramoyl-L-alanyl-D-glutamate + meso-2,6-Diaminoheptanedioate <=> ADP + Orthophosphate + UDP-N-acetylmuramoyl-L-alanyl-gamma-D-glutamyl-meso-2,6-diaminopimelate (R02788, EC 6.3.2.13). Catalysed by UDP-N-acetylmuramoyl-L-alanyl-D-glutamate--2,6-diaminopimelate ligase: SYO3AOP1_1213.
- UDP-N-acetylmuramoyl-L-alanyl-gamma-D-glutamyl-meso-2,6-diaminopimelate <=> UDP-N-acetylmuramoyl-L-alanyl-D-glutamyl-6-carboxy-L-lysyl-D-alanyl-D-alanine. ATP + UDP-N-acetylmuramoyl-L-alanyl-gamma-D-glutamyl-meso-2,6-diaminopimelate + D-Alanyl-D-alanine <=> ADP + Orthophosphate + UDP-N-acetylmuramoyl-L-alanyl-D-glutamyl-6-carboxy-L-lysyl-D-alanyl-D-alanine (R04617, EC 6.3.2.10). Catalysed by UDP-N-acetylmuramoyl-tripeptide--D-alanyl-D-alanine ligase: SYO3AOP1_0203.
- UDP-N-acetylmuramoyl-L-alanyl-D-glutamyl-6-carboxy-L-lysyl-D-alanyl-D-alanine <=> Undecaprenyl-diphospho-N-acetylmuramoyl-L-alanyl-D-glutamyl-meso-2,6-diaminopimeloyl-D-alanyl-D-alanine. UDP-N-acetylmuramoyl-L-alanyl-D-glutamyl-6-carboxy-L-lysyl-D-alanyl-D-alanine + di-trans,poly-cis-Undecaprenyl phosphate <=> UMP + Undecaprenyl-diphospho-N-acetylmuramoyl-L-alanyl-D-glutamyl-meso-2,6-diaminopimeloyl-D-alanyl-D-alanine (R05630, EC 2.7.8.13). Catalysed by phospho-N-acetylmuramoyl-pentapeptide-transferase: SYO3AOP1_1036.
- Undecaprenyl-diphospho-N-acetylmuramoyl-L-alanyl-D-glutamyl-meso-2,6-diaminopimeloyl-D-alanyl-D-alanine <=> Undecaprenyl-diphospho-N-acetylmuramoyl-(N-acetylglucosamine)-L-alanyl-D-glutamyl-meso-2,6-diaminopimeloyl-D-alanyl-D-alanine. Undecaprenyl-diphospho-N-acetylmuramoyl-L-alanyl-D-glutamyl-meso-2,6-diaminopimeloyl-D-alanyl-D-alanine + UDP-N-acetyl-alpha-D-glucosamine <=> Undecaprenyl-diphospho-N-acetylmuramoyl-(N-acetylglucosamine)-L-alanyl-D-glutamyl-meso-2,6-diaminopimeloyl-D-alanyl-D-alanine + UDP (R05032, EC 2.4.1.227). Catalysed by UDP-N-acetylglucosamine--N-acetylmuramyl-(pentapeptide) pyrophosphoryl-undecaprenol N-acetylglucosamine transferase: SYO3AOP1_0418.
- Nicotinate D-ribonucleotide <=> Nicotinate. Nicotinate D-ribonucleotide + Diphosphate + ADP + Orthophosphate <=> Nicotinate + 5-Phospho-alpha-D-ribose 1-diphosphate + ATP + H2O + H+ (R01724, EC 6.3.4.21). Catalysed by nicotinate phosphoribosyltransferase: SYO3AOP1_1215.
- Nicotinate <=> Nicotinamide. Nicotinamide + H2O <=> Nicotinate + Ammonia (R01268, EC 3.5.1.19). Catalysed by nicotinamidase/pyrazinamidase: SYO3AOP1_0602.
- Nicotinate D-ribonucleotide <=> Nicotinate D-ribonucleoside. Nicotinate D-ribonucleotide + H2O <=> Nicotinate D-ribonucleoside + Orthophosphate (R03346, EC 3.1.3.5). Catalysed by 5'/3'-nucleotidase: SYO3AOP1_1245.
- NAD+ <=> NADP+. ATP + NAD+ <=> ADP + NADP+ (R00104, EC 2.7.1.23). Catalysed by NAD+ kinase: SYO3AOP1_1108.
- dGDP <=> dGTP. dGTP + Pyruvate <=> dGDP + Phosphoenolpyruvate (R01858, EC 2.7.1.40). Catalysed by pyruvate kinase: SYO3AOP1_0383.
- dGDP <=> dGMP. ATP + dGMP <=> ADP + dGDP (R02090, EC 2.7.4.8). Catalysed by guanylate kinase: SYO3AOP1_0874.
- dCDP <=> dCMP. ATP + dCMP <=> ADP + dCDP (R01665, EC 2.7.4.25). Catalysed by CMP/dCMP kinase: SYO3AOP1_1351.
- L-Alanine <=> D-Alanine (R00401, EC 5.1.1.1). Catalysed by alanine racemase: SYO3AOP1_0198.
- Formate <=> CO2. Formate + NAD+ <=> H+ + CO2 + NADH (R00519, EC 1.17.1.9). Catalysed by formate dehydrogenase major subunit: SYO3AOP1_0031; formate dehydrogenase iron-sulfur subunit: SYO3AOP1_0030; formate dehydrogenase subunit gamma: SYO3AOP1_0029.
- Indole <=> L-Tryptophan. L-Serine + Indole <=> L-Tryptophan + H2O (R00674, EC 4.2.1.20). Catalysed by tryptophan synthase alpha chain: SYO3AOP1_0319; tryptophan synthase beta chain: SYO3AOP1_0755.
- Thymidine <=> dTMP. dTMP + H2O <=> Thymidine + Orthophosphate (R01569, EC 3.1.3.5). Catalysed by 5'/3'-nucleotidase: SYO3AOP1_1245.
- 7,8-Diaminononanoate <=> 8-Amino-7-(carboxyamino)nonanoate. 7,8-Diaminononanoate + CO2 <=> 8-Amino-7-(carboxyamino)nonanoate (R12933, EC 6.3.3.3). Catalysed by dethiobiotin synthetase: SYO3AOP1_1157.
- Biotin <=> Biotinyl-5'-AMP. ATP + Biotin <=> Diphosphate + Biotinyl-5'-AMP (R01074, EC 6.3.4.15). Catalysed by BirA family transcriptional regulator, biotin operon repressor / biotin---[acetyl-CoA-carboxylase] ligase: SYO3AOP1_0788.
- Biotinyl-5'-AMP <=> Holo-[carboxylase]. Biotinyl-5'-AMP + Apo-[carboxylase] <=> AMP + Holo-[carboxylase] (R05145, EC 6.3.4.15). Catalysed by BirA family transcriptional regulator, biotin operon repressor / biotin---[acetyl-CoA-carboxylase] ligase: SYO3AOP1_0788.
- HCO3- <=> CO2. HCO3- + H+ <=> CO2 + H2O (R10092, EC 4.2.1.1). Catalysed by carbonic anhydrase: SYO3AOP1_1765; carbonic anhydrase: SYO3AOP1_0578.
- Maltose <=> D-Glucose. Amylose + n D-Glucose <=> n Maltose (R05196, EC 2.4.1.25). Catalysed by 4-alpha-glucanotransferase: SYO3AOP1_0998.
- S-Adenosyl-L-homocysteine <=> S-Inosyl-L-homocysteine. S-Adenosyl-L-homocysteine + H2O <=> S-Inosyl-L-homocysteine + Ammonia (R00193, EC 3.5.4.28). Catalysed by 5-methylthioadenosine/S-adenosylhomocysteine deaminase: SYO3AOP1_0026.
- O-Acetyl-L-serine <=> S-Sulfo-L-cysteine. O-Acetyl-L-serine + Thiosulfate <=> S-Sulfo-L-cysteine + Acetate (R03132, EC 2.5.1.144). Catalysed by S-sulfo-L-cysteine synthase (O-acetyl-L-serine-dependent): SYO3AOP1_0839.
- Reduced FMN <=> Prenylated FMNH2. Dimethylallyl phosphate + Reduced FMN <=> Prenylated FMNH2 + Orthophosphate (R11225, EC 2.5.1.129). Catalysed by flavin prenyltransferase: SYO3AOP1_1190.
- Molybdoenzyme molybdenum cofactor <=> Guanylyl molybdenum cofactor. Molybdoenzyme molybdenum cofactor + GTP <=> Guanylyl molybdenum cofactor + Diphosphate (R11581, EC 2.7.7.77). Catalysed by molybdenum cofactor guanylyltransferase: SYO3AOP1_0838.
- Propanoate <=> Propanoyl-CoA. ATP + Propanoate + CoA <=> AMP + Diphosphate + Propanoyl-CoA (R00925, EC 6.2.1.1). Catalysed by acetyl-CoA synthetase: SYO3AOP1_1587.
- D-Tagatose 6-phosphate <=> D-Tagatose 1,6-bisphosphate. D-Tagatose 6-phosphate + ATP <=> D-Tagatose 1,6-bisphosphate + ADP (R03236, EC 2.7.1.11). Catalysed by 6-phosphofructokinase 1: SYO3AOP1_0397.
- D-Tagatose 6-phosphate <=> D-Tagatose 1,6-bisphosphate. CTP + D-Tagatose 6-phosphate <=> CDP + D-Tagatose 1,6-bisphosphate (R03237, EC 2.7.1.11). Catalysed by 6-phosphofructokinase 1: SYO3AOP1_0397.
- D-Tagatose 6-phosphate <=> D-Tagatose 1,6-bisphosphate. UTP + D-Tagatose 6-phosphate <=> UDP + D-Tagatose 1,6-bisphosphate (R03238, EC 2.7.1.11). Catalysed by 6-phosphofructokinase 1: SYO3AOP1_0397.
- D-Tagatose 6-phosphate <=> D-Tagatose 1,6-bisphosphate. ITP + D-Tagatose 6-phosphate <=> IDP + D-Tagatose 1,6-bisphosphate (R03239, EC 2.7.1.11). Catalysed by 6-phosphofructokinase 1: SYO3AOP1_0397.
- myo-Inositol 4-phosphate <=> myo-Inositol. myo-Inositol 4-phosphate + H2O <=> myo-Inositol + Orthophosphate (R01186, EC 3.1.3.25). Catalysed by myo-inositol-1(or 4)-monophosphatase: SYO3AOP1_0802.
- Agmatine <=> N-Carbamoylputrescine. Agmatine + H2O <=> N-Carbamoylputrescine + Ammonia (R01416, EC 3.5.3.12). Catalysed by agmatine deiminase: SYO3AOP1_1596.
- N-Carbamoylputrescine <=> Putrescine. N-Carbamoylputrescine + H2O <=> Putrescine + CO2 + Ammonia (R01152, EC 3.5.1.53). Catalysed by N-carbamoylputrescine amidase: SYO3AOP1_0784.
- 3'-Phosphoadenylyl sulfate <=> Adenylyl sulfate. 3'-Phosphoadenylyl sulfate + H2O <=> Adenylyl sulfate + Orthophosphate (R00508, EC 3.1.3.7). Catalysed by bifunctional oligoribonuclease and PAP phosphatase NrnA: SYO3AOP1_1492.
- UDP-L-arabinose <=> UDP-L-arabinofuranose (R09009, EC 5.4.99.9). Catalysed by UDP-galactopyranose mutase: SYO3AOP1_1566.
- sn-Glycerol 3-phosphate <=> Glycerone phosphate. sn-Glycerol 3-phosphate + NAD+ <=> Glycerone phosphate + NADH + H+ (R00842, EC 1.1.1.94). Catalysed by glycerol-3-phosphate dehydrogenase (NAD(P)+): SYO3AOP1_1528.
- sn-Glycerol 3-phosphate <=> Glycerone phosphate. sn-Glycerol 3-phosphate + NADP+ <=> Glycerone phosphate + NADPH + H+ (R00844, EC 1.1.1.94). Catalysed by glycerol-3-phosphate dehydrogenase (NAD(P)+): SYO3AOP1_1528.
- sn-Glycerol 3-phosphate <=> 1-Acyl-sn-glycerol 3-phosphate. Acyl phosphate + sn-Glycerol 3-phosphate <=> 1-Acyl-sn-glycerol 3-phosphate + Orthophosphate (R12241, EC 2.3.1.275). Catalysed by acyl phosphate:glycerol-3-phosphate acyltransferase: SYO3AOP1_0425.
- 3-(Methylthio)propanoate <=> 1,2-Dihydroxy-5-(methylthio)pent-1-en-3-one. 1,2-Dihydroxy-5-(methylthio)pent-1-en-3-one + Oxygen <=> 3-(Methylthio)propanoate + Formate + CO (R07363, EC 1.13.11.53). Catalysed by 1,2-dihydroxy-3-keto-5-methylthiopentene dioxygenase: SYO3AOP1_1265.
- CDP-diacylglycerol <=> Phosphatidylglycerophosphate. CDP-diacylglycerol + sn-Glycerol 3-phosphate <=> CMP + Phosphatidylglycerophosphate (R01801, EC 2.7.8.5). Catalysed by CDP-diacylglycerol---glycerol-3-phosphate 3-phosphatidyltransferase: SYO3AOP1_0424.
- Phosphatidylglycerophosphate <=> Phosphatidylglycerol. Phosphatidylglycerophosphate + H2O <=> Phosphatidylglycerol + Orthophosphate (R02029, EC 3.1.3.27). Catalysed by phosphatidylglycerophosphatase A: SYO3AOP1_0645.
- CDP-diacylglycerol + Phosphatidylglycerol <=> Cardiolipin. Phosphatidylglycerol + CDP-diacylglycerol <=> Cardiolipin + CMP (R02030, EC 2.7.8.41). Catalysed by cardiolipin synthase (CMP-forming): SYO3AOP1_0595.
- D-Glucose 6-phosphate <=> D-Fructose 6-phosphate (R00771, EC 5.3.1.9). Catalysed by glucose-6-phosphate isomerase: SYO3AOP1_1561.
- D-Glucose 6-phosphate <=> 1D-myo-Inositol 3-phosphate (R07324, EC 5.5.1.4). Catalysed by myo-inositol-1-phosphate synthase: SYO3AOP1_0258.
- Cys-Gly <=> Glycine + L-Cysteine. Cys-Gly + H2O <=> L-Cysteine + Glycine (R00899, EC 3.4.11.1). Catalysed by leucyl aminopeptidase: SYO3AOP1_0038.
- R-S-Cysteinylglycine <=> S-Substituted L-cysteine. R-S-Cysteinylglycine + H2O <=> S-Substituted L-cysteine + Glycine (R04951, EC 3.4.11.1). Catalysed by leucyl aminopeptidase: SYO3AOP1_0038.
- L-Fuculose 1-phosphate <=> Glycerone phosphate. L-Fuculose 1-phosphate <=> Glycerone phosphate + (S)-Lactaldehyde (R02262, EC 4.1.2.17). Catalysed by L-fuculose-phosphate aldolase: SYO3AOP1_0426.
- Nitroalkane <=> Nitrite. Ethylnitronate + Oxygen + Reduced FMN <=> Acetaldehyde + Nitrite + FMN + H2O (R00025, EC 1.13.12.16). Catalysed by nitronate monooxygenase: SYO3AOP1_0405.
- ITP <=> IMP. ITP + H2O <=> IMP + Diphosphate (R00720, EC 3.6.1.66). Catalysed by XTP/dITP diphosphohydrolase: SYO3AOP1_0682.
- ITP <=> IDP. ATP + IDP <=> ADP + ITP (R00722, EC 2.7.4.6). Catalysed by nucleoside-diphosphate kinase: SYO3AOP1_0074.
- Dolichyl phosphate D-mannose <=> GDP-mannose + Dolichyl phosphate. GDP-mannose + Dolichyl phosphate <=> GDP + Dolichyl phosphate D-mannose (R01009, EC 2.4.1.83). Catalysed by dolichol-phosphate mannosyltransferase: SYO3AOP1_1007.
- Acyl-[acyl-carrier protein] <=> trans-2,3-Dehydroacyl-[acyl-carrier protein]. Acyl-[acyl-carrier protein] + NADP+ <=> trans-2,3-Dehydroacyl-[acyl-carrier protein] + NADPH + H+ (R01404, EC 1.3.1.10). Catalysed by enoyl-[acyl-carrier protein] reductase I: SYO3AOP1_1263.
- Deoxycytidine <=> dCMP. dCMP + H2O <=> Deoxycytidine + Orthophosphate (R01664, EC 3.1.3.5). Catalysed by 5'/3'-nucleotidase: SYO3AOP1_1245.
- (R)-S-Lactoylglutathione <=> (R)-Lactate. (R)-S-Lactoylglutathione + H2O <=> Glutathione + (R)-Lactate (R01736, EC 3.1.2.6). Catalysed by hydroxyacylglutathione hydrolase: SYO3AOP1_1739.
- Nicotinamide-beta-riboside <=> Nicotinamide D-ribonucleotide. Nicotinamide D-ribonucleotide + H2O <=> Nicotinamide-beta-riboside + Orthophosphate (R02323, EC 3.1.3.5). Catalysed by 5'/3'-nucleotidase: SYO3AOP1_1245.
- Nicotinamide D-ribonucleotide <=> NAD+. ATP + Nicotinamide D-ribonucleotide <=> Diphosphate + NAD+ (R00137, EC 2.7.7.18). Catalysed by nicotinate-nucleotide adenylyltransferase: SYO3AOP1_1161.
- Deoxyuridine <=> dUMP. dUMP + H2O <=> Deoxyuridine + Orthophosphate (R02102, EC 3.1.3.5). Catalysed by 5'/3'-nucleotidase: SYO3AOP1_1245.
- beta-D-Fructose 6-phosphate <=> alpha-D-Glucose 6-phosphate. alpha-D-Glucose 6-phosphate <=> beta-D-Fructose 6-phosphate (R02740, EC 5.3.1.9). Catalysed by glucose-6-phosphate isomerase: SYO3AOP1_1561.
- 2-Deoxy-D-ribose 5-phosphate <=> D-Glyceraldehyde 3-phosphate. 2-Deoxy-D-ribose 5-phosphate <=> D-Glyceraldehyde 3-phosphate + Acetaldehyde (R01066, EC 4.1.2.4). Catalysed by deoxyribose-phosphate aldolase: SYO3AOP1_1434.
- 3-Oxoacyl-[acyl-carrier protein] <=> (3R)-3-Hydroxyacyl-[acyl-carrier protein]. (3R)-3-Hydroxyacyl-[acyl-carrier protein] + NADP+ <=> 3-Oxoacyl-[acyl-carrier protein] + NADPH + H+ (R02767, EC 1.1.1.100). Catalysed by 3-oxoacyl-[acyl-carrier protein] reductase: SYO3AOP1_1671.
- (3R)-3-Hydroxyacyl-[acyl-carrier protein] <=> trans-2,3-Dehydroacyl-[acyl-carrier protein]. (3R)-3-Hydroxyacyl-[acyl-carrier protein] <=> trans-2,3-Dehydroacyl-[acyl-carrier protein] + H2O (R10208, EC 4.2.1.59). Catalysed by 3-hydroxyacyl-[acyl-carrier-protein] dehydratase: SYO3AOP1_1491.
- UDP-N-acetylmuramoyl-L-alanine <=> UDP-N-acetylmuramoyl-L-alanyl-D-glutamate. ATP + UDP-N-acetylmuramoyl-L-alanine + D-Glutamate <=> ADP + Orthophosphate + UDP-N-acetylmuramoyl-L-alanyl-D-glutamate (R02783, EC 6.3.2.9). Catalysed by UDP-N-acetylmuramoylalanine--D-glutamate ligase: SYO3AOP1_0416.
- UDP-N-acetylmuramoyl-L-alanyl-gamma-D-glutamyl-L-lysine <=> UDPMurNAc(oyl-L-Ala-D-gamma-Glu-L-Lys-D-Ala-D-Ala). ATP + UDP-N-acetylmuramoyl-L-alanyl-gamma-D-glutamyl-L-lysine + D-Alanyl-D-alanine <=> ADP + Orthophosphate + UDPMurNAc(oyl-L-Ala-D-gamma-Glu-L-Lys-D-Ala-D-Ala) (R04573, EC 6.3.2.10). Catalysed by UDP-N-acetylmuramoyl-tripeptide--D-alanyl-D-alanine ligase: SYO3AOP1_0203.
- UDPMurNAc(oyl-L-Ala-D-gamma-Glu-L-Lys-D-Ala-D-Ala) <=> MurAc(oyl-L-Ala-D-gamma-Glu-L-Lys-D-Ala-D-Ala)-diphospho-undecaprenol. UDPMurNAc(oyl-L-Ala-D-gamma-Glu-L-Lys-D-Ala-D-Ala) + di-trans,poly-cis-Undecaprenyl phosphate <=> UMP + MurAc(oyl-L-Ala-D-gamma-Glu-L-Lys-D-Ala-D-Ala)-diphospho-undecaprenol (R05629, EC 2.7.8.13). Catalysed by phospho-N-acetylmuramoyl-pentapeptide-transferase: SYO3AOP1_1036.
- MurAc(oyl-L-Ala-D-gamma-Glu-L-Lys-D-Ala-D-Ala)-diphospho-undecaprenol <=> Undecaprenyl-diphospho-N-acetylmuramoyl-(N-acetylglucosamine)-L-alanyl-gamma-D-glutamyl-L-lysyl-D-alanyl-D-alanine. MurAc(oyl-L-Ala-D-gamma-Glu-L-Lys-D-Ala-D-Ala)-diphospho-undecaprenol + UDP-N-acetyl-alpha-D-glucosamine <=> Undecaprenyl-diphospho-N-acetylmuramoyl-(N-acetylglucosamine)-L-alanyl-gamma-D-glutamyl-L-lysyl-D-alanyl-D-alanine + UDP (R05662, EC 2.4.1.227). Catalysed by UDP-N-acetylglucosamine--N-acetylmuramyl-(pentapeptide) pyrophosphoryl-undecaprenol N-acetylglucosamine transferase: SYO3AOP1_0418.
- XTP <=> Xanthosine 5'-phosphate. XTP + H2O <=> Xanthosine 5'-phosphate + Diphosphate (R02720, EC 3.6.1.66). Catalysed by XTP/dITP diphosphohydrolase: SYO3AOP1_0682.
- Pantetheine <=> Pantetheine 4'-phosphate. ATP + Pantetheine <=> ADP + Pantetheine 4'-phosphate (R02971, EC 2.7.1.33). Catalysed by type III pantothenate kinase: SYO3AOP1_1376.
- UDP-N-acetylmuramoyl-L-alanine <=> UDP-N-acetylmuramate. ATP + UDP-N-acetylmuramate + L-Alanine <=> ADP + Orthophosphate + UDP-N-acetylmuramoyl-L-alanine (R03193, EC 6.3.2.8). Catalysed by UDP-N-acetylmuramate--alanine ligase: SYO3AOP1_1214.
- 2',3'-Cyclic AMP <=> 3'-AMP. 2',3'-Cyclic AMP + H2O <=> 3'-AMP (R03537, EC 3.1.4.16). Catalysed by 2',3'-cyclic-nucleotide 2'-phosphodiesterase: SYO3AOP1_0797.
- 3'-AMP <=> Adenosine. 3'-AMP + H2O <=> Adenosine + Orthophosphate (R01562, EC 3.1.3.6). Catalysed by 5'/3'-nucleotidase: SYO3AOP1_1245.
- 2',3'-Cyclic UMP <=> 3'-UMP. 2',3'-Cyclic UMP + H2O <=> 3'-UMP (R03538, EC 3.1.4.16). Catalysed by 2',3'-cyclic-nucleotide 2'-phosphodiesterase: SYO3AOP1_0797.
- 3'-UMP <=> Uridine. 3'-UMP + H2O <=> Uridine + Orthophosphate (R01877, EC 3.1.3.6). Catalysed by 5'/3'-nucleotidase: SYO3AOP1_1245.
- Carbamate <=> Carbamoyl phosphate. ATP + Carbamate <=> ADP + Carbamoyl phosphate (R01395, EC 6.3.5.5). Catalysed by carbamoyl-phosphate synthase large subunit: SYO3AOP1_0243, SYO3AOP1_0583; carbamoyl-phosphate synthase small subunit: SYO3AOP1_1361.
- D-Allose 6-phosphate <=> D-Allulose 6-phosphate (R09030, EC 5.3.1.6). Catalysed by ribose 5-phosphate isomerase B: SYO3AOP1_1026.
- Phylloquinone <=> Phylloquinol. Phylloquinone + NADH + H+ <=> Phylloquinol + NAD+ (R03816, EC 1.6.5.2). Catalysed by NAD(P)H dehydrogenase (quinone): SYO3AOP1_0608.
- Glutaminyl-tRNA <=> L-Glutamyl-tRNA(Gln). Glutaminyl-tRNA + L-Glutamate + Orthophosphate + ADP <=> L-Glutamyl-tRNA(Gln) + L-Glutamine + ATP + H2O (R03905, EC 6.3.5.7). Catalysed by aspartyl-tRNA(Asn)/glutamyl-tRNA(Gln) amidotransferase subunit A: SYO3AOP1_0487; aspartyl-tRNA(Asn)/glutamyl-tRNA(Gln) amidotransferase subunit B: SYO3AOP1_0818; aspartyl-tRNA(Asn)/glutamyl-tRNA(Gln) amidotransferase subunit C: SYO3AOP1_0359.
- L-Glutamyl-tRNA(Gln) <=> L-Glutamate. ATP + L-Glutamate + tRNA(Gln) <=> AMP + Diphosphate + L-Glutamyl-tRNA(Gln) (R03651, EC 6.1.1.24). Catalysed by nondiscriminating glutamyl-tRNA synthetase: SYO3AOP1_1325.
- 2',3'-Cyclic CMP <=> 3'-CMP. 2',3'-Cyclic CMP + H2O <=> 3'-CMP (R03929, EC 3.1.4.16). Catalysed by 2',3'-cyclic-nucleotide 2'-phosphodiesterase: SYO3AOP1_0797.
- 3'-CMP <=> Cytidine. 3'-CMP + H2O <=> Cytidine + Orthophosphate (R02370, EC 3.1.3.6). Catalysed by 5'/3'-nucleotidase: SYO3AOP1_1245.
- Selenohomocysteine <=> L-Selenomethionine. Selenohomocysteine + 5-Methyltetrahydropteroyltri-L-glutamate <=> L-Selenomethionine + Tetrahydropteroyltri-L-glutamate (R09365, EC 2.1.1.14). Catalysed by 5-methyltetrahydropteroyltriglutamate--homocysteine methyltransferase: SYO3AOP1_1374.
- L-Selenomethionine <=> Selenomethionyl-tRNA(Met). ATP + L-Selenomethionine + tRNA(Met) <=> AMP + Diphosphate + Selenomethionyl-tRNA(Met) (R04773, EC 6.1.1.10). Catalysed by methionyl-tRNA synthetase: SYO3AOP1_1559.
- 2',3'-Cyclic GMP <=> Guanosine 3'-phosphate. 2',3'-Cyclic GMP + H2O <=> Guanosine 3'-phosphate (R05135, EC 3.1.4.16). Catalysed by 2',3'-cyclic-nucleotide 2'-phosphodiesterase: SYO3AOP1_0797.
- Guanosine 3'-phosphate <=> Guanosine. Guanosine 3'-phosphate + H2O <=> Guanosine + Orthophosphate (R02148, EC 3.1.3.6). Catalysed by 5'/3'-nucleotidase: SYO3AOP1_1245.
- (S)-2-Aminobutanoate <=> 2-Oxobutanoate. (S)-2-Aminobutanoate + 2-Oxoglutarate <=> 2-Oxobutanoate + L-Glutamate (R10991, EC 2.6.1.42). Catalysed by branched-chain amino acid aminotransferase: SYO3AOP1_1228.
- H. pylori KDO2-lipid IVA <=> Stearoyl-KDO2-lipid IVA. Octadecanoyl-[acyl-carrier protein] + H. pylori KDO2-lipid IVA <=> Stearoyl-KDO2-lipid IVA + Acyl-carrier protein (R12193, EC 2.3.1.-). Catalysed by Kdo2-lipid IVA lauroyltransferase/acyltransferase: SYO3AOP1_0495.
- Acyl-[acyl-carrier protein] <=> Acyl phosphate. Acyl-[acyl-carrier protein] + Orthophosphate <=> Acyl phosphate + Acyl-carrier protein (R12240, EC 2.3.1.274). Catalysed by phosphate acyltransferase: SYO3AOP1_0824.
- Acyl-[acyl-carrier protein] + Malonyl-[acyl-carrier protein] <=> 3-Oxoacyl-[acyl-carrier protein] + CO2 + Acyl-carrier protein (R02768, EC 2.3.1.179). Catalysed by 3-oxoacyl-[acyl-carrier-protein] synthase II: SYO3AOP1_1673.

Other genes on the map:
- SYO3AOP1_0160: Cytochrome-c oxidase [K00404; EC 7.1.1.9]
- SYO3AOP1_0159: cytochrome C oxidase mono-heme subunit/FixO [K00405]
- SYO3AOP1_1453: ubiquinol-cytochrome c reductase, iron-sulfur subunit [K00411; EC 7.1.1.8]
- SYO3AOP1_1454: Cytochrome b/b6 domain protein [K00412]
- SYO3AOP1_1455: cytochrome c class I [K00413]
- SYO3AOP1_0133: ATPase, P-type (transporting), HAD superfamily, subfamily IC [K01535; EC 7.1.2.1]
- SYO3AOP1_0970: ATP synthase F0, A subunit [K02108]
- SYO3AOP1_1622: H+transporting two-sector ATPase B/B' subunit [K02109]
- SYO3AOP1_1623: H+transporting two-sector ATPase B/B' subunit [K02109]
- SYO3AOP1_0972: ATP synthase F0, C subunit [K02110]
- SYO3AOP1_1620: ATP synthase F1, alpha subunit [K02111; EC 7.1.2.2, 7.2.2.1]
- SYO3AOP1_1618: ATP synthase F1, beta subunit [K02112; EC 7.1.2.2, 7.2.2.1]
- SYO3AOP1_1621: ATP synthase F1, delta subunit [K02113]
- SYO3AOP1_1563: ATP synthase F1, epsilon subunit [K02114]
- SYO3AOP1_1619: ATP synthase F1, gamma subunit [K02115]
- SYO3AOP1_0389: glycosyl transferase family 9 [K02843; EC 2.4.99.24]
- SYO3AOP1_1329: Peptidoglycan glycosyltransferase [K03587; EC 3.4.16.4]
- SYO3AOP1_0754: penicillin-binding protein, 1A family [K05366; EC 2.4.99.28, 3.4.16.4]
- SYO3AOP1_0104: penicillin-binding protein 2 [K05515; EC 3.4.16.4]
- SYO3AOP1_0609: D-alanyl-D-alanine carboxypeptidase/D-alanyl-D-alanine-endopeptidase [K07259; EC 3.4.16.4, 3.4.21.-]
- SYO3AOP1_0430: hypothetical protein [K08738]
- SYO3AOP1_0431: cytochrome c class I [K08738]
- SYO3AOP1_0718: cytochrome c class I [K08738]
- SYO3AOP1_1579: cytochrome c class I [K08738]

Modules complete in this genome:
- Lysine biosynthesis, DAP aminotransferase pathway, aspartate => lysine (M00527)
- Valine/isoleucine biosynthesis, pyruvate => valine / 2-oxobutanoate => isoleucine (M00019)
- Tryptophan biosynthesis, chorismate => tryptophan (M00023)
- Ornithine biosynthesis, glutamate => ornithine (M00028)
- De novo purine biosynthesis, PRPP + glutamine => IMP (M00048)
- Adenine ribonucleotide biosynthesis, IMP => ADP,ATP (M00049)
- Guanine ribonucleotide biosynthesis, IMP => GDP,GTP (M00050)
- Pyrimidine ribonucleotide biosynthesis, UMP => UDP/UTP,CDP/CTP (M00052)
- Deoxyribonucleotide biosynthesis, ADP/GDP/CDP/UDP => dATP/dGTP/dCTP/dUTP (M00053)
- beta-Oxidation, acyl-CoA synthesis (M00086)
- CMP-KDO biosynthesis, ribulose-5P => CMP-KDO (M00063)
- ADP-LDmanHep biosynthesis, sedoheptulose-7P => ADP-LDmanHep (M00064)
- NADH:quinone oxidoreductase, prokaryotes (M00144)
- Citrate cycle, first carbon oxidation, oxaloacetate => 2-oxoglutarate (M00010)
- Citrate cycle, second carbon oxidation, 2-oxoglutarate => oxaloacetate (M00011)
- Glycolysis, core module involving three-carbon compounds (M00002)
- PRPP biosynthesis, ribose-5P => PRPP (M00005)
- NAD biosynthesis, aspartate => quinolinate => NAD (M00115)
- Pantothenate biosynthesis, valine/L-aspartate => pantothenate (M00119)
- Pentose phosphate pathway, non-oxidative phase, fructose-6P => ribose-5P (M00007)
- Citrate cycle (TCA cycle, Krebs cycle) (M00009)
- Proline biosynthesis, glutamate => proline (M00015)
- Lysine biosynthesis, succinyl-DAP pathway, aspartate => lysine (M00016)
- Threonine biosynthesis, aspartate => homoserine => threonine (M00018)
- Coenzyme A biosynthesis, pantothenate => CoA (M00120)
- Biotin biosynthesis, pimeloyl-ACP/CoA => biotin (M00123)
- Reductive citrate cycle (Arnon-Buchanan cycle) (M00173)
- Cytochrome bc1 complex respiratory unit (M00151)
- Assimilatory nitrate reduction, nitrate => ammonia (M00531)
- Sulfur oxidation, SOX system, thiosulfate => sulfate (M00595)
- Pimeloyl-ACP biosynthesis, BioC-BioH pathway, malonyl-ACP => pimeloyl-ACP (M00572)
- F-type ATPase, prokaryotes and chloroplasts (M00157)
- Biotin biosynthesis, BioW pathway, pimelate => pimeloyl-CoA => biotin (M00577)
- Leucine biosynthesis, 2-oxoisovalerate => 2-oxoisocaproate (M00432)
- Fatty acid biosynthesis, initiation (M00082)
- Fatty acid biosynthesis, elongation (M00083)
- Pyruvate oxidation, pyruvate => acetyl-CoA (M00307)
- Arginine biosynthesis, ornithine => arginine (M00844)
- dTDP-L-Rha biosynthesis, Glc-1P => dTDP-L-Rha (M00793)
- Lipoic acid biosynthesis, plants and bacteria, octanoyl-ACP => dihydrolipoyl-E2/H (M00881)
- Molybdenum cofactor biosynthesis, GTP => molybdenum cofactor (M00880)
- GDP-L-Fuc biosynthesis, GDP-Man => GDP-L-Fuc (M01016)
- PreQ1 biosynthesis, GTP => 7-Aminomethyl-7-deazaguanine (M00988)
- UDP-GlcA/GalA biosynthesis, UDP-Glc => UDP-GlcA => UDP-GalA (M00999)
- UDP-Galf biosynthesis, UDP-Glc => UDP-Galf (M01004)

Related pathways:
- Glycolysis / Gluconeogenesis; Citrate cycle (TCA cycle); Pentose phosphate pathway; Pentose and glucuronate interconversions; Fructose and mannose metabolism; Galactose metabolism; Ascorbate and aldarate metabolism; Fatty acid biosynthesis; Mycolic acid biosynthesis; Secondary bile acid biosynthesis; Ubiquinone and other terpenoid-quinone biosynthesis; Oxidative phosphorylation; Arginine biosynthesis; Purine metabolism; Pyrimidine metabolism; Alanine, aspartate and glutamate metabolism; Glycine, serine and threonine metabolism; Monobactam biosynthesis; Cysteine and methionine metabolism; Valine, leucine and isoleucine degradation; Valine, leucine and isoleucine biosynthesis; Lysine biosynthesis; Lysine degradation; Arginine and proline metabolism; Carbapenem biosynthesis; Histidine metabolism; Tyrosine metabolism; Phenylalanine metabolism; Phenylalanine, tyrosine and tryptophan biosynthesis; Novobiocin biosynthesis; beta-Alanine metabolism; Selenocompound metabolism; D-Amino acid metabolism; Glutathione metabolism; Starch and sucrose metabolism; Amino sugar and nucleotide sugar metabolism; Streptomycin biosynthesis; Polyketide sugar unit biosynthesis; Acarbose and validamycin biosynthesis; Lipopolysaccharide biosynthesis; O-Antigen nucleotide sugar biosynthesis; Exopolysaccharide biosynthesis; Peptidoglycan biosynthesis; Teichoic acid biosynthesis; Glycerolipid metabolism; Inositol phosphate metabolism; Glycerophospholipid metabolism; Pyruvate metabolism; Aminobenzoate degradation; Glyoxylate and dicarboxylate metabolism; Propanoate metabolism; Butanoate metabolism; C5-Branched dibasic acid metabolism; One carbon pool by folate; Methane metabolism; Carbon fixation by Calvin cycle; Other carbon fixation pathways; Thiamine metabolism; Riboflavin metabolism; Vitamin B6 metabolism; Nicotinate and nicotinamide metabolism; Pantothenate and CoA biosynthesis; Biotin metabolism; Lipoic acid metabolism; Folate biosynthesis; Porphyrin metabolism; Terpenoid backbone biosynthesis; Nitrogen metabolism; Sulfur metabolism; Biosynthesis of various plant secondary metabolites
